Toluene degradation in Prevotella intermedia
Subsystem of 28131.7 (emmamglass/PATHGENN), a genome-scale metabolic model of Prevotella intermedia. It holds 4 reactions and 2 genes.
The model file names no subsystems; reactions are grouped by the subsystem or pathway that their identifiers have in BiGG, VMH, KEGG or MetaCyc, so a group may be only a fragment of its pathway.
The model names genes by KEGG entries, such as psyg:AK825_07395. These are probably homologs, not this organism's own genes.

1. Toluene,NADPH:oxogen oxidoreductase (2-hydroxylating) (rxn02540_c), EC 1.14.13.7
   Toluol + NADPH + O2 + H+ -> o-Cresol + H2O + NADP  (cytosol)
   Genes: psyg:AK825_07395

2. o-Cresol,NADPH:oxogen oxidoreductase (2-hydroxylating) (rxn02577_c), EC 1.14.13.7
   NADPH + O2 + H+ + o-Cresol -> 3-Methylcatechol + H2O + NADP  (cytosol)
   Genes: psyg:AK825_07395

3. Dienelactone Hydrolase (rxn16084_c), EC 3.1.1.45
   2-Chloro-5-methyl-cis-dienelactone + H2O <-> 2-Chloro-5-methylmaleylacetate + H+  (cytosol)
   Genes: thc:TCCBUS3UF1_17280

4. Dienelactone Hydrolase (rxn16082_c), EC 3.1.1.45
   3-Chloro-2-methylmaleylacetate + H+ -> 3-Chloro-2-methyldienelactone + H2O  (cytosol)
   Genes: thc:TCCBUS3UF1_17280

Genes: psyg:AK825_07395, thc:TCCBUS3UF1_17280